AGORA2 Lactobacillus paracasei subsp paracasei Lpp230: Vitamin B6 metabolism
Organism: Lactobacillus paracasei subsp paracasei Lpp230
10 reactions and 13 genes.
Reactions are grouped by the subsystem they have in other AGORA2 strains.

reaction | equation | compartment | EC | gene rule | PMID
4HTHRS: 4-Hydroxy-L-threonine synthase | H2O + O-Phospho-4-hydroxy-L-threonine → 4-Hydroxy-L-threonine + phosphate | cytoplasm | 4.2.3.1 | LPP230_RS06645 or WP_003585406.1 | -
HTHRDC: 4-Hydroxy-L-threonine decarboxylase | 4-Hydroxy-L-threonine + H+ ⇌ 3-Aminopropane-1,2-diol + CO2 | cytoplasm | - | WP_003568058.1 | -
PERD: Erythronate 4-phosphate (4per) dehydrogenase | 4-Phospho-D-erythronate + NAD+ ⇌ H+ + NADH + 2-Oxo-3-hydroxy-4-phosphobutanoate | cytoplasm | 1.1.1.290 | 1256219.3.960_4.peg | -
PHTHRDH: NAD-dependent threonine 4-phosphate dehydrogenase | NAD+ + O-Phospho-4-hydroxy-L-threonine ⇌ 2-Amino-3-oxo-4-phosphonooxybutyrate + H+ + NADH | cytoplasm | 1.1.1.262 | 1256219.3.414_7.peg | -
AMOPBHL: 4-hydroxythreonine-4-phosphate dehydrogenase | 2-Amino-3-oxo-4-phosphonooxybutyrate + H+ → 3-Amino-2-oxopropyl phosphate + CO2 | cytoplasm | 1.1.1.262 | LPP230_RS10790 or WP_003568001.1 | -
POTOR: 4-(phosphonooxy)threonine:NAD oxidoreductase | NAD+ + O-Phospho-4-hydroxy-L-threonine ⇌ 3-Amino-2-oxopropyl phosphate + CO2 + NADH | cytoplasm | - | LPP230_RS10790 or WP_003568001.1 | -
PYDAMK: Pyridoxamine Kinase | ATP + Pyridoxamine → ADP + H+ + Pyridoxamine 5-phosphate | cytoplasm | 2.7.1.35 | WP_003577918.1 or LPP230_RS01865 or WP_016384565.1 or LPP230_RS06640 | -
PYAM5POr: Pyridoxamine 5-Phosphate Oxidase | H2O + O2 + Pyridoxamine 5-phosphate → Hydrogen peroxide + Ammonium + Pyridoxal 5-phosphate | cytoplasm | 1.4.3.5 | WP_016384346.1 | -
PYDXK: Pyridoxal Kinase | ATP + Pyridoxal → ADP + H+ + Pyridoxal 5-phosphate | cytoplasm | 2.7.1.35 | 1256219.3.2490_11.peg | -
PYDXNK: Pyridoxine Kinase | ATP + Pyridoxine → ADP + H+ + Pyridoxine 5-phosphate | cytoplasm | 2.7.1.35 | LPP230_RS01865 or WP_003577918.1 or LPP230_RS06640 or WP_016384565.1 | -

Genes: LPP230_RS06645, WP_003585406.1, LPP230_RS10790, WP_003568001.1, WP_003568058.1, 1256219.3.960_4.peg, 1256219.3.414_7.peg, WP_016384346.1, WP_003577918.1, LPP230_RS01865, WP_016384565.1, LPP230_RS06640, 1256219.3.2490_11.peg